allOutput (diCenzo-GC/Rhizobium_review_article): Citrate cycle (TCA cycle)
Organism: an organism or community that the file does not name
10 reactions and 9 genes.
The model file names no subsystems; reactions are grouped by the subsystem or pathway that their identifiers have in BiGG, VMH, KEGG or MetaCyc, so a group may be only a fragment of its pathway.

1. Pyruvate carboxylase, EC 6.4.1.1
   ATP + Pyruvate + H2CO3 -> ADP + Phosphate + Oxaloacetate + H+  (cytosol)
   Genes: smc03895
   Note: PROTEIN_ASSOCIATION:Pyc;KEGG_RID:R00344;PROTEIN_CLASS:6.4.1.1;SUPPORT_LEVEL:Experimental;REFERENCES:Dunn et al 2001; This study

2. Citrate synthase type II, EC 2.3.3.1, 2.3.3.16, 2.3.3.3
   H2O + Acetyl-CoA + Oxaloacetate -> CoA + H+ + Citrate  (cytosol)
   Genes: smc02087
   Note: PROTEIN_ASSOCIATION:GltA;KEGG_RID:R00351;PROTEIN_CLASS:2.3.3.1;SUPPORT_LEVEL:Experimental;REFERENCES:Mortimer et al 1999; This study

3. Malate dehydrogenase, EC 1.1.1.299, 1.1.1.37
   NAD + L-Malate <-> NADH + Oxaloacetate + H+  (cytosol)
   Genes: smc02479
   Note: PROTEIN_ASSOCIATION:Mdh;KEGG_RID:R00342;PROTEIN_CLASS:1.1.1.37;SUPPORT_LEVEL:Experimental;REFERENCES:Dymov et al 2004; This study

4. Isocitrate dehydrogenase  reaction 1, EC 1.1.1.42
   NADP + Isocitrate <-> NADPH + H+ + Oxalosuccinate  (cytosol)
   Genes: smc00480
   Note: PROTEIN_ASSOCIATION:Icd;KEGG_RID:R01899;PROTEIN_CLASS:1.1.1.42;SUPPORT_LEVEL:Experimental;REFERENCES:McDermott and Kahn 1992; This study

5. Isocitrate dehydrogenase  reaction 1, EC 1.1.1.42, 4.1.1.-
   H+ + Oxalosuccinate -> CO2 + 2-Oxoglutarate  (cytosol)
   Genes: smc00480
   Note: PROTEIN_ASSOCIATION:Icd;KEGG_RID:R00268;PROTEIN_CLASS:1.1.1.42;SUPPORT_LEVEL:Experimental;REFERENCES:McDermott and Kahn 1992; This study

6. 2-oxoglutarate dehydrogenase E1 component   reaction 1, EC 1.2.4.2
   2-Oxoglutarate + TPP + H+ -> CO2 + 3-Carboxy-1-hydroxypropyl-ThPP  (cytosol)
   Genes: smc02482
   Note: PROTEIN_ASSOCIATION:SucA;KEGG_RID:R00621;PROTEIN_CLASS:1.2.4.2;SUPPORT_LEVEL:Experimental;REFERENCES:Dymov et al 2004; This study

7. 2-oxoglutarate dehydrogenase E1 component   reaction 2, EC 1.2.4.2
   Lipoamide + 3-Carboxy-1-hydroxypropyl-ThPP -> TPP + S-Succinyldihydrolipoamide  (cytosol)
   Genes: smc02482
   Note: PROTEIN_ASSOCIATION:SucA;KEGG_RID:R03316;PROTEIN_CLASS:1.2.4.2;SUPPORT_LEVEL:Experimental;REFERENCES:Dymov et al 2004; This study

8. 2-oxoglutarate dehydrogenase E2 component, EC 2.3.1.61
   Succinyl-CoA + Dihydrolipoamide <-> CoA + S-Succinyldihydrolipoamide  (cytosol)
   Genes: smc02483
   Note: PROTEIN_ASSOCIATION:SucB;KEGG_RID:R02570;PROTEIN_CLASS:2.3.1.61;SUPPORT_LEVEL:Experimental;REFERENCES:This study

9. Succinate-CoA synthetase, EC 6.2.1.5
   ATP + CoA + Succinate <-> ADP + Phosphate + Succinyl-CoA  (cytosol)
   Genes: smc02480 and smc02481
   Note: PROTEIN_ASSOCIATION:(SucC and SucD);KEGG_RID:R00405;PROTEIN_CLASS:6.2.1.4;SUPPORT_LEVEL:Experimental;REFERENCES:Dymov et al 2004; This study

10. Fumarate hydratase, EC 4.2.1.2
   L-Malate <-> H2O + Fumarate  (cytosol)
   Genes: smc00149
   Note: PROTEIN_ASSOCIATION:FumC;KEGG_RID:R01082;PROTEIN_CLASS:4.2.1.2;SUPPORT_LEVEL:Experimental;REFERENCES:This study